# Nitrogen cycle - Dichomitus squalens
KEGG pathway dsq01310
Organism: Dichomitus squalens (Eukaryotes > Fungi > Basidiomycetes > Agaricomycetes)
Projected from a reference pathway through KEGG orthologs, so not all of it need apply to this organism.
Class: Pathway map

## Assimilatory nitrate reduction, nitrate => ammonia (module M00531, complete in this genome)
1. Nitrate => Nitrite. Nitrite + NAD+ + H2O <=> Nitrate + NADH + H+ (R00794, EC 1.7.1.1, 1.7.1.2). Catalysed by nitrate reductase (NAD(P)H): DICSQDRAFT_101612, DICSQDRAFT_167737. Alternatively: Nitrite + NADP+ + H2O <=> Nitrate + NADPH + H+ (R00796, EC 1.7.1.2, 1.7.1.3). Catalysed by nitrate reductase (NAD(P)H): DICSQDRAFT_101612, DICSQDRAFT_167737.
2. Nitrite => Ammonia. Ammonia + 3 NAD+ + 2 H2O <=> Nitrite + 3 NADH + 3 H+ (R00787, EC 1.7.1.4). Catalysed by nitrite reductase (NAD(P)H): DICSQDRAFT_182461. Alternatively: Ammonia + 3 NADP+ + 2 H2O <=> Nitrite + 3 NADPH + 3 H+ (R00789, EC 1.7.1.4). Catalysed by nitrite reductase (NAD(P)H): DICSQDRAFT_182461.

## Modules complete in this genome
- Assimilatory nitrate reduction, nitrate => ammonia (M00531)
